Geraniol degradation in Pseudomonas putida (strain BIRD-1)
Subsystem of Path2Models BMID000000142402, a genome-scale metabolic model of Pseudomonas putida (strain BIRD-1). It holds 3 reactions and 6 genes.
The model assigns no subsystems; reactions are grouped by the KEGG pathway of their KEGG reaction, so a group may be only a fragment of its pathway. Arrows are two-way because the pipeline did not curate directions.

- H(+) + NADH(2-) + 5-methyl-3-oxo-4-hexenoyl-CoA ⇌ 3-hydroxy-5-methylhex-4-enoyl-CoA + NAD(+) in the intracellular. 3-hydroxy-5-methylhex-4-enoyl-CoA:NAD+ oxidoreductase (EC 1.1.1.35), encoded by PPUBIRD1_3518. KEGG R08094.
- H2O + (2E)-5-methylhexa-2,4-dienoyl-CoA ⇌ 3-hydroxy-5-methylhex-4-enoyl-CoA in the intracellular. 3-hydroxy-5-methylhex-4-enoyl-CoA hydro-lyase (EC 4.2.1.-, 4.2.1.17), encoded by PPUBIRD1_1790 or PPUBIRD1_2488 or PPUBIRD1_3434 or PPUBIRD1_3518 or PPUBIRD1_3766. KEGG R08093.
- 4 H(+) + acetate + 7-methyl-3-oxooct-6-enoyl-CoA OK ⇌ 4 H(+) + 3-hydroxy-3-(4-methylpent-3-en-1-yl)glutaryl-CoA(5-) in the intracellular. 3-hydroxy-3-(4-methylpent-3-en-1-yl)glutaryl-CoA acetate-lyase (7-methyl-3-oxooct-6-enoyl-CoA-forming) (EC 4.1.3.26, 4.1.3.4), encoded by PPUBIRD1_2254. KEGG R08090.